One subsystem of Path2Models BMID000000142519, a genome-scale metabolic model of Prevotella intermedia (strain 17): 10 reactions and 6 genes.
The model assigns no subsystems; reactions are grouped by the KEGG pathway of their KEGG reaction, so a group may be only a fragment of its pathway. Arrows are two-way because the pipeline did not curate directions.

reaction | equation | compartment | EC | gene rule | PMID
4-(2-carboxyphenyl)-4-oxobutanoyl-CoA dehydratase (cyclizing) | H2O + 1,4-dihydroxy-2-naphthoyl-CoA(4-) ⇌ H(+) + 4-(2'-carboxyphenyl)-4-oxobutyryl-CoA | intracellular | 4.1.3.36 | PIN17_A1104 | -
O-Succinylbenzoate:CoA ligase (AMP-forming) | diphosphate(3-) + AMP + 4-(2'-carboxyphenyl)-4-oxobutyryl-CoA ⇌ CoA + 2-succinatobenzoate + ATP | intracellular | 6.2.1.26 | PIN17_A1102 | -
chorismate hydroxymutase | chorismate(2-) ⇌ isochorismate(2-) | intracellular | 5.4.4.2, 5.4.99.6 | PIN17_A1106 | -
2-succinyl-5-enolpyruvyl-6-hydroxy-3-cyclohexene-1-carboxylate synthase | H(+) + 2-oxoglutarate + isochorismate(2-) ⇌ CO(2) + 2-succinyl-5-enolpyruvyl-6-hydroxy-3-cyclohexene-1-carboxylate | intracellular | 2.2.1.9 | PIN17_A1105 | -
all-trans-polyprenyl diphosphate:1,4-dihydroxy-2-naphthoate polyprenyltransferase | 1,4-dihydroxy-2-naphthoate + all-trans-Octaprenyl diphosphate ⇌ diphosphate(3-) + CO(2) + 2-Demethylmenaquinone | intracellular | 2.5.1.74 | PIN17_A1490 | -
S-adenosyl-L-methione:demethylmenaquinone methyltransferase | H(+) + S-adenosyl-L-homocysteine + Menaquinone ⇌ S-adenosyl-L-methionine + 2-Demethylmenaquinone | intracellular | 2.1.1.163 | PIN17_A1649 | -
R06859 | H(+) + Phylloquinone + S-adenosyl-L-homocysteine ⇌ S-adenosyl-L-methionine + demethylphylloquinone | intracellular | 2.1.1.163 | PIN17_A1649 | -
R06858 | 1,4-dihydroxy-2-naphthoate + Phytyl diphosphate ⇌ diphosphate(3-) + CO(2) + demethylphylloquinone | intracellular | 2.5.1.- | PIN17_A1490 | -
R08774 | S-adenosyl-L-homocysteine + 2-Polyprenyl-3-methyl-6-methoxy-1,4-benzoquinone ⇌ S-adenosyl-L-methionine + 2-Polyprenyl-6-methoxy-1,4-benzoquinone | intracellular | 2.1.1.201 | PIN17_A1649 | -
methyltransferase | H(+) + S-adenosyl-L-homocysteine + 2-Octaprenyl-3-methyl-6-methoxy-1,4-benzoquinone ⇌ S-adenosyl-L-methionine + 6-methoxy-2-octaprenyl-1,4-benzoquinone | intracellular | 2.1.1.163, 2.1.1.201 | PIN17_A1649 | -

Genes: PIN17_A1104, PIN17_A1102, PIN17_A1105, PIN17_A1106, PIN17_A1649, PIN17_A1490

Subsystem: Ubiquinone and other terpenoid-quinone biosynthesis